One subsystem of Gut microbiome atlas model msp_0844c, a genome-scale metabolic model of Campylobacter concisus 2 (metagenomic species pangenome msp_0844c): 3 reactions.
The model file names no subsystems; reactions are grouped by the subsystem or pathway that their identifiers have in BiGG, VMH, KEGG or MetaCyc, so a group may be only a fragment of its pathway.

1. phenylacrylic acid decarboxylase, EC 4.1.1.-
   H+ + 4-Coumarate -> CO2 + 4-Vinylphenol  (cytosol)

2. rxn02415, EC 4.1.1.-
   H+ + Caffeate -> CO2 + 3,4-Dihydroxystyrene  (cytosol)

3. beta-D-Glucosyl-2-coumarinate glucohydrolase, EC 3.2.1.21
   H2O + beta-D-Glucosyl-2-coumarinate -> D-Glucose + 2-Coumarinate  (cytosol)

Subsystem: Phenylpropanoid biosynthesis